Cardiolipin Biosynthesis CL(i-13:0/i-16:0/i-14:0/i-15:0) (SMP0058338, PW059263)

Organism: Homo sapiens
Category: Disease

Summary
Cardiolipin (CL) is an important component of the inner mitochondrial membrane where it constitutes about 20% of the total lipid composition. It is essential for the optimal function of numerous enzymes that are involved in mitochondrial energy metabolism. (Wikipedia) Cardiolipin biosynthesis occurs mainly in the mitochondria, but there also exists an alternative synthesis route for CDP-diacylglycerol that takes place in the endoplasmic reticulum. This second route may supplement this pathway. All membrane-localized enzymes are coloured dark green in the image. First, dihydroxyacetone phosphate (or glycerone phosphate) from glycolysis is used by the cytosolic enzyme glycerol-3-phosphate dehydrogenase [NAD(+)] to synthesize sn-glycerol 3-phosphate. Second, the mitochondrial outer membrane enzyme glycerol-3-phosphate acyltransferase esterifies an acyl-group to the sn-1 position of sn-glycerol 3-phosphate to form 1-acyl-sn-glycerol 3-phosphate (lysophosphatidic acid or LPA). Third, the enzyme 1-acyl-sn-glycerol-3-phosphate acyltransferase converts LPA into phosphatidic acid (PA or 1,2-diacyl-sn-glycerol 3-phosphate) by esterifying an acyl-group to the sn-2 position of the glycerol backbone. PA is then transferred to the inner mitochondrial membrane to continue cardiolipin synthesis. Fourth, magnesium-dependent phosphatidate cytidylyltransferase catalyzes the conversion of PA into CDP-diacylglycerol. Fifth, CDP-diacylglycerol--glycerol-3-phosphate 3-phosphatidyltransferase synthesizes phosphatidylglycerophosphate (PGP). Sixth, phosphatidylglycerophosphatase and protein-tyrosine phosphatase dephosphorylates PGP to form phosphatidylglycerol (PG). Last, cardiolipin synthase catalyzes the synthesis of cardiolipin by transferring a phosphatidyl group from a second CDP-diacylglycerol to PG. It requires a divalent metal cation cofactor. Newly synthesized cardiolipins undergo remodeling, a process carried out by the enzyme tafazzin. A mutated tafazzin gene disrupts this post-synthetic remodeling and causes Barth syndrome (BTHS), an X-linked human disease (PMID: 16973164). BTHS patients seem to lack acyl specificity and consequently, many potential cardiolipin species can exist (PMID: 16226238).

Proteins
Phosphatidate cytidylyltransferase 2 (CDS2, O95674); Cardiolipin synthase (CRLS1, Q9UJA2); CDP-diacylglycerol--glycerol-3-phosphate 3-phosphatidyltransferase, mitochondrial (PGS1, Q32NB8); Glycerol-3-phosphate acyltransferase 1, mitochondrial (GPAM, Q9HCL2); Glycerol-3-phosphate dehydrogenase [NAD(+)], cytoplasmic (GPD1, P21695); Phosphatidylglycerophosphatase and protein-tyrosine phosphatase 1 (PTPMT1, Q8WUK0); 1-acyl-sn-glycerol-3-phosphate acyltransferase epsilon (AGPAT5, Q9NUQ2)

Metabolites
CDP-DG(i-13:0/i-16:0); CDP-DG(i-14:0/i-15:0); CL(i-13:0/i-16:0/i-14:0/i-15:0); Coenzyme A; Cytidine monophosphate; Cytidine triphosphate; Dihydroxyacetone phosphate; Glycerol 3-phosphate; Hydrogen Ion; Isohexadecanoyl-CoA; Isotridecanoyl-CoA; LPA(i-13:0/0:0); NAD; NADH; PA(i-13:0/i-16:0); PG(i-13:0/i-16:0); PGP(i-13:0/i-16:0); Phosphate; Pyrophosphate; Water

Reactions and transport
1. NADH + Dihydroxyacetone phosphate + Hydrogen Ion => NAD + Glycerol 3-phosphate; enzyme: Glycerol-3-phosphate dehydrogenase [NAD(+)], cytoplasmic (GPD1)
2. Isotridecanoyl-CoA + Glycerol 3-phosphate => Coenzyme A + LPA(i-13:0/0:0); enzyme: Glycerol-3-phosphate acyltransferase 1, mitochondrial (GPAM)
3. LPA(i-13:0/0:0) + Isohexadecanoyl-CoA => Coenzyme A + PA(i-13:0/i-16:0); enzyme: 1-acyl-sn-glycerol-3-phosphate acyltransferase epsilon (AGPAT5)
4. PA(i-13:0/i-16:0) + Cytidine triphosphate => CDP-DG(i-13:0/i-16:0) + Pyrophosphate; enzyme: Phosphatidate cytidylyltransferase 2 (CDS2); EC 2.7.7.41
5. CDP-DG(i-13:0/i-16:0) + Glycerol 3-phosphate => Cytidine monophosphate + PGP(i-13:0/i-16:0); enzyme: CDP-diacylglycerol--glycerol-3-phosphate 3-phosphatidyltransferase, mitochondrial (PGS1); EC 2.7.8.5
6. Water + PGP(i-13:0/i-16:0) => PG(i-13:0/i-16:0) + Phosphate; enzyme: Phosphatidylglycerophosphatase and protein-tyrosine phosphatase 1 (PTPMT1)
7. PG(i-13:0/i-16:0) + CDP-DG(i-14:0/i-15:0) => Cytidine monophosphate + CL(i-13:0/i-16:0/i-14:0/i-15:0); enzyme: Cardiolipin synthase (CRLS1)

Linked pathways
Glycolysis via Dihydroxyacetone phosphate

References
PMID 16678169, PMID 21173190, PMID 22409430, PMID 18238778, PMID 16460752, PMID 24549054, PMID 7772607, PMID 14702039, PMID 17974005